# Fatty acid biosynthesis - Chlamydia trachomatis RC-J/971
KEGG pathway cttj00061
Organism: Chlamydia trachomatis RC-J/971 (Prokaryotes > Bacteria > Chlamydiota > Chlamydia)
Genes are placed on KEGG's reference pathway by orthology. The organism may not use every step.
Class: Metabolism > Lipid metabolism

Fatty acid biosynthesis, elongation (module M00083, complete in this genome):
(1) Acetyl-[acyl-carrier protein] + Malonyl-[acyl-carrier protein] => Acetoacetyl-[acp]. Acetyl-[acyl-carrier protein] + Malonyl-[acyl-carrier protein] <=> Acetoacetyl-[acp] + CO2 + Acyl-carrier protein (R04355, EC 2.3.1.179). Catalysed by 3-oxoacyl-[acyl-carrier-protein] synthase II: CTRC971_04085.
(2) Acetoacetyl-[acp] <=> (3R)-3-Hydroxybutanoyl-[acyl-carrier protein]. (3R)-3-Hydroxybutanoyl-[acyl-carrier protein] + NADP+ <=> Acetoacetyl-[acp] + NADPH + H+ (R04533, EC 1.1.1.100). Catalysed by 3-oxoacyl-[acyl-carrier protein] reductase: fabG (CTRC971_01220).
(3) (3R)-3-Hydroxybutanoyl-[acyl-carrier protein] <=> But-2-enoyl-[acyl-carrier protein]. (3R)-3-Hydroxybutanoyl-[acyl-carrier protein] <=> But-2-enoyl-[acyl-carrier protein] + H2O (R04428, EC 4.2.1.59). Catalysed by 3-hydroxyacyl-[acyl-carrier-protein] dehydratase: fabZ (CTRC971_02805).
(4) But-2-enoyl-[acyl-carrier protein] <=> Butyryl-[acp]. Butyryl-[acp] + NAD+ <=> But-2-enoyl-[acyl-carrier protein] + NADH + H+ (R04429, EC 1.3.1.9). Catalysed by enoyl-[acyl-carrier protein] reductase I: CTRC971_00545. Alternatively: Butyryl-[acp] + NADP+ <=> But-2-enoyl-[acyl-carrier protein] + NADPH + H+ (R04430, EC 1.3.1.10). Catalysed by enoyl-[acyl-carrier protein] reductase I: CTRC971_00545.
(5) Butyryl-[acp] + Malonyl-[acyl-carrier protein] => 3-Oxohexanoyl-[acp]. Butyryl-[acp] + Malonyl-[acyl-carrier protein] <=> 3-Oxohexanoyl-[acp] + CO2 + Acyl-carrier protein (R04952, EC 2.3.1.179). Catalysed by 3-oxoacyl-[acyl-carrier-protein] synthase II: CTRC971_04085.
(6) 3-Oxohexanoyl-[acp] <=> (3R)-3-Hydroxyhexanoyl-[acyl-carrier protein]. (3R)-3-Hydroxyhexanoyl-[acyl-carrier protein] + NADP+ <=> 3-Oxohexanoyl-[acp] + NADPH + H+ (R04953, EC 1.1.1.100). Catalysed by 3-oxoacyl-[acyl-carrier protein] reductase: fabG.
(7) (3R)-3-Hydroxyhexanoyl-[acyl-carrier protein] <=> trans-Hex-2-enoyl-[acp]. (3R)-3-Hydroxyhexanoyl-[acyl-carrier protein] <=> trans-Hex-2-enoyl-[acp] + H2O (R04954, EC 4.2.1.59). Catalysed by 3-hydroxyacyl-[acyl-carrier-protein] dehydratase: fabZ.
(8) trans-Hex-2-enoyl-[acp] <=> Hexanoyl-[acp]. Hexanoyl-[acp] + NAD+ <=> trans-Hex-2-enoyl-[acp] + NADH + H+ (R04955, EC 1.3.1.9). Catalysed by enoyl-[acyl-carrier protein] reductase I: CTRC971_00545. Alternatively: Hexanoyl-[acp] + NADP+ <=> trans-Hex-2-enoyl-[acp] + NADPH + H+ (R04956, EC 1.3.1.10). Catalysed by enoyl-[acyl-carrier protein] reductase I: CTRC971_00545.
(9) Hexanoyl-[acp] + Malonyl-[acyl-carrier protein] => 3-Oxooctanoyl-[acp]. Hexanoyl-[acp] + Malonyl-[acyl-carrier protein] <=> 3-Oxooctanoyl-[acp] + CO2 + Acyl-carrier protein (R04957, EC 2.3.1.179). Catalysed by 3-oxoacyl-[acyl-carrier-protein] synthase II: CTRC971_04085.
(10) 3-Oxooctanoyl-[acp] <=> (3R)-3-Hydroxyoctanoyl-[acyl-carrier protein]. (3R)-3-Hydroxyoctanoyl-[acyl-carrier protein] + NADP+ <=> 3-Oxooctanoyl-[acp] + NADPH + H+ (R04536, EC 1.1.1.100). Catalysed by 3-oxoacyl-[acyl-carrier protein] reductase: fabG.
(11) (3R)-3-Hydroxyoctanoyl-[acyl-carrier protein] <=> trans-Oct-2-enoyl-[acp]. (3R)-3-Hydroxyoctanoyl-[acyl-carrier protein] <=> trans-Oct-2-enoyl-[acp] + H2O (R04537, EC 4.2.1.59). Catalysed by 3-hydroxyacyl-[acyl-carrier-protein] dehydratase: fabZ.
(12) trans-Oct-2-enoyl-[acp] <=> Octanoyl-[acp]. Octanoyl-[acp] + NAD+ <=> trans-Oct-2-enoyl-[acp] + NADH + H+ (R04958, EC 1.3.1.9). Catalysed by enoyl-[acyl-carrier protein] reductase I: CTRC971_00545. Alternatively: Octanoyl-[acp] + NADP+ <=> trans-Oct-2-enoyl-[acp] + NADPH + H+ (R04959, EC 1.3.1.10). Catalysed by enoyl-[acyl-carrier protein] reductase I: CTRC971_00545.
(13) Octanoyl-[acp] + Malonyl-[acyl-carrier protein] => 3-Oxodecanoyl-[acp]. Octanoyl-[acp] + Malonyl-[acyl-carrier protein] <=> 3-Oxodecanoyl-[acp] + CO2 + Acyl-carrier protein (R04960, EC 2.3.1.179). Catalysed by 3-oxoacyl-[acyl-carrier-protein] synthase II: CTRC971_04085.
(14) 3-Oxodecanoyl-[acp] <=> (3R)-3-Hydroxydecanoyl-[acyl-carrier protein]. (3R)-3-Hydroxydecanoyl-[acyl-carrier protein] + NADP+ <=> 3-Oxodecanoyl-[acp] + NADPH (R04534, EC 1.1.1.100). Catalysed by 3-oxoacyl-[acyl-carrier protein] reductase: fabG.
(15) (3R)-3-Hydroxydecanoyl-[acyl-carrier protein] <=> trans-Dec-2-enoyl-[acp]. (3R)-3-Hydroxydecanoyl-[acyl-carrier protein] <=> trans-Dec-2-enoyl-[acp] + H2O (R04535, EC 4.2.1.59). Catalysed by 3-hydroxyacyl-[acyl-carrier-protein] dehydratase: fabZ.
(16) trans-Dec-2-enoyl-[acp] <=> Decanoyl-[acp]. Decanoyl-[acp] + NAD+ <=> trans-Dec-2-enoyl-[acp] + NADH + H+ (R04961, EC 1.3.1.9). Catalysed by enoyl-[acyl-carrier protein] reductase I: CTRC971_00545. Alternatively: Decanoyl-[acp] + NADP+ <=> trans-Dec-2-enoyl-[acp] + NADPH + H+ (R04962, EC 1.3.1.10). Catalysed by enoyl-[acyl-carrier protein] reductase I: CTRC971_00545.
(17) Decanoyl-[acp] + Malonyl-[acyl-carrier protein] => 3-Oxododecanoyl-[acp]. Decanoyl-[acp] + Malonyl-[acyl-carrier protein] <=> 3-Oxododecanoyl-[acp] + CO2 + Acyl-carrier protein (R04963, EC 2.3.1.179). Catalysed by 3-oxoacyl-[acyl-carrier-protein] synthase II: CTRC971_04085.
(18) 3-Oxododecanoyl-[acp] <=> (3R)-3-Hydroxydodecanoyl-[acyl-carrier protein]. (3R)-3-Hydroxydodecanoyl-[acyl-carrier protein] + NADP+ <=> 3-Oxododecanoyl-[acp] + NADPH + H+ (R04964, EC 1.1.1.100). Catalysed by 3-oxoacyl-[acyl-carrier protein] reductase: fabG.
(19) (3R)-3-Hydroxydodecanoyl-[acyl-carrier protein] <=> trans-Dodec-2-enoyl-[acp]. (3R)-3-Hydroxydodecanoyl-[acyl-carrier protein] <=> trans-Dodec-2-enoyl-[acp] + H2O (R04965, EC 4.2.1.59). Catalysed by 3-hydroxyacyl-[acyl-carrier-protein] dehydratase: fabZ.
(20) trans-Dodec-2-enoyl-[acp] <=> Dodecanoyl-[acyl-carrier protein]. Dodecanoyl-[acyl-carrier protein] + NAD+ <=> trans-Dodec-2-enoyl-[acp] + NADH + H+ (R04724, EC 1.3.1.9). Catalysed by enoyl-[acyl-carrier protein] reductase I: CTRC971_00545. Alternatively: Dodecanoyl-[acyl-carrier protein] + NADP+ <=> trans-Dodec-2-enoyl-[acp] + NADPH + H+ (R04725, EC 1.3.1.10). Catalysed by enoyl-[acyl-carrier protein] reductase I: CTRC971_00545.
(21) Dodecanoyl-[acyl-carrier protein] + Malonyl-[acyl-carrier protein] => 3-Oxotetradecanoyl-[acp]. Dodecanoyl-[acyl-carrier protein] + Malonyl-[acyl-carrier protein] <=> 3-Oxotetradecanoyl-[acp] + CO2 + Acyl-carrier protein (R04726, EC 2.3.1.179). Catalysed by 3-oxoacyl-[acyl-carrier-protein] synthase II: CTRC971_04085.
(22) 3-Oxotetradecanoyl-[acp] <=> (3R)-3-Hydroxytetradecanoyl-[acyl-carrier protein]. (3R)-3-Hydroxytetradecanoyl-[acyl-carrier protein] + NADP+ <=> 3-Oxotetradecanoyl-[acp] + NADPH + H+ (R04566, EC 1.1.1.100). Catalysed by 3-oxoacyl-[acyl-carrier protein] reductase: fabG.
(23) (3R)-3-Hydroxytetradecanoyl-[acyl-carrier protein] <=> trans-Tetradec-2-enoyl-[acp]. (3R)-3-Hydroxytetradecanoyl-[acyl-carrier protein] <=> trans-Tetradec-2-enoyl-[acp] + H2O (R04568, EC 4.2.1.59). Catalysed by 3-hydroxyacyl-[acyl-carrier-protein] dehydratase: fabZ.
(24) trans-Tetradec-2-enoyl-[acp] <=> Tetradecanoyl-[acp]. Tetradecanoyl-[acp] + NAD+ <=> trans-Tetradec-2-enoyl-[acp] + NADH + H+ (R04966, EC 1.3.1.9). Catalysed by enoyl-[acyl-carrier protein] reductase I: CTRC971_00545. Alternatively: Tetradecanoyl-[acp] + NADP+ <=> trans-Tetradec-2-enoyl-[acp] + NADPH + H+ (R04967, EC 1.3.1.10). Catalysed by enoyl-[acyl-carrier protein] reductase I: CTRC971_00545.
(25) Tetradecanoyl-[acp] + Malonyl-[acyl-carrier protein] => 3-Oxohexadecanoyl-[acp]. Tetradecanoyl-[acp] + Malonyl-[acyl-carrier protein] <=> 3-Oxohexadecanoyl-[acp] + CO2 + Acyl-carrier protein (R04968, EC 2.3.1.179). Catalysed by 3-oxoacyl-[acyl-carrier-protein] synthase II: CTRC971_04085.
(26) 3-Oxohexadecanoyl-[acp] <=> (3R)-3-Hydroxypalmitoyl-[acyl-carrier protein]. (3R)-3-Hydroxypalmitoyl-[acyl-carrier protein] + NADP+ <=> 3-Oxohexadecanoyl-[acp] + NADPH + H+ (R04543, EC 1.1.1.100). Catalysed by 3-oxoacyl-[acyl-carrier protein] reductase: fabG.
(27) (3R)-3-Hydroxypalmitoyl-[acyl-carrier protein] <=> trans-Hexadec-2-enoyl-[acp]. (3R)-3-Hydroxypalmitoyl-[acyl-carrier protein] <=> trans-Hexadec-2-enoyl-[acp] + H2O (R04544, EC 4.2.1.59). Catalysed by 3-hydroxyacyl-[acyl-carrier-protein] dehydratase: fabZ.
(28) trans-Hexadec-2-enoyl-[acp] <=> Hexadecanoyl-[acp]. Hexadecanoyl-[acp] + NAD+ <=> trans-Hexadec-2-enoyl-[acp] + NADH + H+ (R04969, EC 1.3.1.9). Catalysed by enoyl-[acyl-carrier protein] reductase I: CTRC971_00545. Alternatively: Hexadecanoyl-[acp] + NADP+ <=> trans-Hexadec-2-enoyl-[acp] + NADPH + H+ (R04970, EC 1.3.1.10). Catalysed by enoyl-[acyl-carrier protein] reductase I: CTRC971_00545.

Fatty acid biosynthesis, initiation (module M00082, complete in this genome):
(1) Acetyl-CoA <=> Malonyl-CoA. ATP + Acetyl-CoA + HCO3- <=> ADP + Orthophosphate + Malonyl-CoA (R00742, EC 6.4.1.2). Catalysed by acetyl-CoA carboxylase, biotin carboxylase subunit: CTRC971_00650; acetyl-CoA carboxylase carboxyl transferase subunit alpha: CTRC971_01360; acetyl-CoA carboxylase carboxyl transferase subunit beta: CTRC971_01505; acetyl-CoA carboxylase biotin carboxyl carrier protein: CTRC971_00645.
(2) Malonyl-CoA => Malonyl-[acyl-carrier protein]. Malonyl-CoA + Acyl-carrier protein <=> CoA + Malonyl-[acyl-carrier protein] (R01626, EC 2.3.1.39). Catalysed by [acyl-carrier-protein] S-malonyltransferase: CTRC971_01225.
(3) From the substrate of step 1: Acetyl-CoA => Acetyl-[acyl-carrier protein]. Reaction R01624. No gene is listed for this step.
(4) Acetyl-[acyl-carrier protein] + Malonyl-[acyl-carrier protein] => Acetoacetyl-[acp]. Reaction R04355 (CTRC971_04085), as in step 1 of module M00083.
* Alternative to steps 3-4: Acetyl-CoA + Malonyl-[acyl-carrier protein] => Acetoacetyl-[acp]. Acetyl-CoA + Malonyl-[acyl-carrier protein] <=> Acetoacetyl-[acp] + CoA + CO2 (R10707, EC 2.3.1.180). Catalysed by 3-oxoacyl-[acyl-carrier-protein] synthase III: CTRC971_01230.

Further reactions:
* Acyl-[acyl-carrier protein] + Malonyl-[acyl-carrier protein] => 3-Oxoacyl-[acyl-carrier protein]. Acyl-[acyl-carrier protein] + Malonyl-[acyl-carrier protein] <=> 3-Oxoacyl-[acyl-carrier protein] + CO2 + Acyl-carrier protein (R02768, EC 2.3.1.179). Catalysed by 3-oxoacyl-[acyl-carrier-protein] synthase II: CTRC971_04085.
* 3-Oxoacyl-[acyl-carrier protein] <=> (3R)-3-Hydroxyacyl-[acyl-carrier protein]. (3R)-3-Hydroxyacyl-[acyl-carrier protein] + NADP+ <=> 3-Oxoacyl-[acyl-carrier protein] + NADPH + H+ (R02767, EC 1.1.1.100). Catalysed by 3-oxoacyl-[acyl-carrier protein] reductase: fabG.
* (3R)-3-Hydroxyacyl-[acyl-carrier protein] <=> trans-2,3-Dehydroacyl-[acyl-carrier protein]. (3R)-3-Hydroxyacyl-[acyl-carrier protein] <=> trans-2,3-Dehydroacyl-[acyl-carrier protein] + H2O (R10208, EC 4.2.1.59). Catalysed by 3-hydroxyacyl-[acyl-carrier-protein] dehydratase: fabZ.
* trans-2,3-Dehydroacyl-[acyl-carrier protein] <=> Acyl-[acyl-carrier protein]. Acyl-[acyl-carrier protein] + NAD+ <=> trans-2,3-Dehydroacyl-[acyl-carrier protein] + NADH + H+ (R01403, EC 1.3.1.9). Catalysed by enoyl-[acyl-carrier protein] reductase I: CTRC971_00545.
* trans-2,3-Dehydroacyl-[acyl-carrier protein] <=> Acyl-[acyl-carrier protein]. Acyl-[acyl-carrier protein] + NADP+ <=> trans-2,3-Dehydroacyl-[acyl-carrier protein] + NADPH + H+ (R01404, EC 1.3.1.10). Catalysed by enoyl-[acyl-carrier protein] reductase I: CTRC971_00545.
* Hexadecanoyl-[acp] + Malonyl-[acyl-carrier protein] => 3-Oxostearoyl-[acp]. Hexadecanoyl-[acp] + Malonyl-[acyl-carrier protein] <=> 3-Oxostearoyl-[acp] + Acyl-carrier protein + CO2 (R07762, EC 2.3.1.179). Catalysed by 3-oxoacyl-[acyl-carrier-protein] synthase II: CTRC971_04085.
* 3-Oxostearoyl-[acp] <=> (3R)-3-Hydroxyoctadecanoyl-[acyl-carrier protein]. 3-Oxostearoyl-[acp] + NADPH + H+ <=> (3R)-3-Hydroxyoctadecanoyl-[acyl-carrier protein] + NADP+ (R07763, EC 1.1.1.100). Catalysed by 3-oxoacyl-[acyl-carrier protein] reductase: fabG.
* (3R)-3-Hydroxyoctadecanoyl-[acyl-carrier protein] <=> (2E)-Octadecenoyl-[acp]. (3R)-3-Hydroxyoctadecanoyl-[acyl-carrier protein] <=> (2E)-Octadecenoyl-[acp] + H2O (R07764, EC 2.3.1.-, 4.2.1.-). Catalysed by 3-hydroxyacyl-[acyl-carrier-protein] dehydratase: fabZ.
* (2E)-Octadecenoyl-[acp] <=> Octadecanoyl-[acyl-carrier protein]. (2E)-Octadecenoyl-[acp] + NADH + H+ <=> Octadecanoyl-[acyl-carrier protein] + NAD+ (R07765, EC 1.3.1.9). Catalysed by enoyl-[acyl-carrier protein] reductase I: CTRC971_00545.

Other genes on the map:
* acpP (CTRC971_01215): acyl carrier protein [K02078]

Modules complete in this genome:
* Fatty acid biosynthesis, initiation (M00082)
* Fatty acid biosynthesis, elongation (M00083)
